Path2Models BMID000000141035: Butirosin and neomycin biosynthesis
Organism: Helicobacter pylori ELS37
1 reaction and 1 gene.
The model assigns no subsystems; reactions are grouped by the KEGG pathway of their KEGG reaction, so a group may be only a fragment of its pathway. Arrows are two-way because the pipeline did not curate directions.

reaction | equation | compartment | EC | gene rule | PMID
ATP:D-glucose 6-phosphotransferase | H(+) + beta-D-glucose 6-phosphate(2-) + ADP <=> ATP + D-glucopyranose | intracellular | 2.7.1.1, 2.7.1.2 | HPELS_01165 | -